Cationic antimicrobial peptide (CAMP) resistance - Bordetella bronchiseptica RB50
KEGG pathway bbr01503
Organism: Bordetella bronchiseptica RB50 (Prokaryotes > Bacteria > Betaproteobacteria > Bordetella)
Derived from the reference map by orthology, which does not show that the pathway is active here.
Class: Human Diseases > Drug resistance: antimicrobial

Interactions and regulation (reference wiring, genes placed by orthology):
  acrA/BB3349 [acrA]/BB4277 [acrA] binds acrB/BB3348 [acrB]/BB4276 [acrB].
  The complex of acrA/BB3349 [acrA]/BB4277 [acrA] + acrB/BB3348 [acrB]/BB4276 [acrB] binds cyaE/BB4462 [tolC].
  lpxA activates KDO2-lipid A.
  dltD binds dltB.
  BB4384 [dltC] binds D-Alanine.

Genes:
  BB4181: putative lipoprotein [K12973; EC 2.3.1.251]
  amiC (BB4056): N-acetylmuramoyl-L-alanine amidase [K01448; EC 3.5.1.28]
  mucD (BB3749): serine protease [K04771; EC 3.4.21.107]
  dsbA (BB4940): thiol:disulfide interchange protein DsbA precursor [K03673; EC 1.8.4.15]
  acrA (BB2527): acriflavine resistance protein a precursor [K03585]
  BB3349: putative efflux system inner membrane protein [K03585]
  BB4277: putative HlyD-like secretion protein [K03585]
  acrB (BB2528): acriflavine resistance protein B [K18138]
  BB3348: putative efflux system transmembrane protein [K18138]
  BB4276: probable membrane protein [K18138]
  cyaE (BB0327): cyclolysin secretion protein [K12340]
  BB4462: putative outer membrane protein [K12340]
  lpxA (BB2617): acyl-[acyl-carrier-protein]--UDP-N-acetylglucos amine O-acyltransferase [K00677; EC 2.3.1.129]
  dltA (BB4380): putative D-alanine-D-alanyl carrier protein ligase [K03367; EC 6.1.1.13]
  dltB (BB4381): putative protein involved in the transfer of D-alanine into teichoic acids [K03739]
  BB4384: acyl carrier protein [K14188; EC 6.1.1.13]
  dltD (BB4383): putative protein involved in the transfer of D-alanine into teichoic acids [K03740]
